Respiration in Pseudomonas stutzeri A1501
Subsystem of AGORA2 Pseudomonas stutzeri A1501, a genome-scale metabolic model of Pseudomonas stutzeri A1501, version 2.01. It holds 19 reactions and 20 genes.
Reactions are grouped by the subsystem they have in other AGORA2 strains.

1. ATP synthase (four protons for one ATP), periplasmatic
   ADP [cytoplasm] + 4 H+ [periplasm] + phosphate [cytoplasm] => ATP [cytoplasm] + H2O [cytoplasm] + 3 H+ [cytoplasm]

2. cytochrome-c oxidase (2 protons), EC 1.9.3.1
   2 Ferrocytochrome C + 2 H+ + 0.5 O2 => 2 Ferricytochrome c + H2O  (cytoplasm)
   Genes: PST_RS20735 or PST_RS09375 or PST_RS09300 or PST_RS09320 or PST_RS20740 or PST_RS09370 or PST_RS09305 or PST_RS09310 or PST_RS09325 or PST_RS09315 or PST_RS17650 or PST_RS09330 or PST_RS20750 or PST_RS09370

3. cytochrome-c oxidase (H+/e- = 2), periplasmatic
   2 Ferrocytochrome C [cytoplasm] + 6 H+ [cytoplasm] + 0.5 O2 [cytoplasm] => 2 Ferricytochrome c [cytoplasm] + H2O [cytoplasm] + 4 H+ [periplasm]

4. cytochrome oxidase bd (ubiquinol-8: 2 protons), periplasmatic
   2 H+ [cytoplasm] + 0.5 O2 [cytoplasm] + Ubiquinol-8 [cytoplasm] => H2O [cytoplasm] + 2 H+ [periplasm] + Ubiquinone-8 [cytoplasm]

5. formate dehydrogenase (quinone-8: 2 protons), periplasmatic
   Formate [cytoplasm] + 3 H+ [cytoplasm] + Ubiquinone-8 [cytoplasm] => CO2 [cytoplasm] + 2 H+ [periplasm] + Ubiquinol-8 [cytoplasm]

6. ferredoxin oxidoreductase, EC 1.18.1.2
   Reduced ferredoxin + NADP+ <=> Oxidized ferredoxin + H+ + NADPH  (cytoplasm)
   Genes: PST_RS07695 or PST_RS04770

7. hydrogenase (ubiquinone-8: 2 protons), periplasmatic
   Hydrogen [cytoplasm] + 2 H+ [cytoplasm] + Ubiquinone-8 [cytoplasm] => 2 H+ [periplasm] + Ubiquinol-8 [cytoplasm]

8. NADH dehydrogenase (ubiquinone-8 ), EC 1.6.5.3
   H+ + NADH + Ubiquinone-8 => NAD+ + Ubiquinol-8  (cytoplasm)
   Genes: PST_RS18110

9. NADH dehydrogenase (ubiquinone-8 & 3.5 protons), periplasmatic
   4.5 H+ [cytoplasm] + NADH [cytoplasm] + Ubiquinone-8 [cytoplasm] => 3.5 H+ [periplasm] + NAD+ [cytoplasm] + Ubiquinol-8 [cytoplasm]

10. NADH dehydrogenase (demethylmenaquinone-8 & 0 protons), EC 1.6.5.3
   2-Demethylmenaquinone 8 + H+ + NADH => 2-Demethylmenaquinol 8 + NAD+  (cytoplasm)
   Genes: PST_RS18110

11. Nitrate reductase (Ubiquinol-8), periplasmatic
   2 H+ [cytoplasm] + Nitrate [cytoplasm] + Ubiquinol-8 [cytoplasm] => H2O [cytoplasm] + 2 H+ [periplasm] + Nitrite [cytoplasm] + Ubiquinone-8 [cytoplasm]

12. nitrite Reductase (NADH), EC 1.7.1.15
   5 H+ + 3 NADH + Nitrite => 2 H2O + 3 NAD+ + Ammonium  (cytoplasm)
   Genes: 379731.5.1966_52.peg or 379731.5.1967_49.peg or 379731.5.2412_49.peg or 379731.5.2413_52.peg

13. Nitrite reductase (NADP), EC 1.7.1.4
   5 H+ + 3 NADPH + Nitrite => 2 H2O + 3 NADP+ + Ammonium  (cytoplasm)
   Genes: 379731.5.1966_52.peg or 379731.5.1967_49.peg or 379731.5.2412_49.peg or 379731.5.2413_52.peg

14. Respiratory nitrate reductase, periplasmic (Ubiquinol), periplasmatic
   Nitrate [periplasm] + Ubiquinol-8 [cytoplasm] => H2O [periplasm] + Nitrite [periplasm] + Ubiquinone-8 [cytoplasm]

15. Cytochrome oxidase, proton pump (Menaquinol), periplasmatic
   4 H+ [cytoplasm] + Menaquinol 8 [cytoplasm] + 0.5 O2 [cytoplasm] => H2O [cytoplasm] + 4 H+ [periplasm] + Menaquinone 8 [cytoplasm]

16. NADH dehydrogenase (menaquinone-8 & 0 protons), EC 1.6.5.3
   H+ + Menaquinone 8 + NADH => Menaquinol 8 + NAD+  (cytoplasm)
   Genes: PST_RS18110

17. cytochrome oxidase bd (menaquinol-8: 2 protons), periplasmatic
   2 H+ [cytoplasm] + Menaquinol 8 [cytoplasm] + 0.5 O2 [cytoplasm] => H2O [cytoplasm] + 2 H+ [periplasm] + Menaquinone 8 [cytoplasm]

18. Nitrate reductase (Menaquinol-8), periplasmatic
   2 H+ [cytoplasm] + Menaquinol 8 [cytoplasm] + Nitrate [cytoplasm] => H2O [cytoplasm] + 2 H+ [periplasm] + Menaquinone 8 [cytoplasm] + Nitrite [cytoplasm]

19. Respiratory nitrate reductase, periplasmic (Menaquinol), periplasmatic
   Menaquinol 8 [cytoplasm] + Nitrate [periplasm] => H2O [periplasm] + Menaquinone 8 [cytoplasm] + Nitrite [periplasm]

Genes: PST_RS20735, PST_RS09375, PST_RS09300, PST_RS09320, PST_RS20740, PST_RS09370, PST_RS09305, PST_RS09310, PST_RS09325, PST_RS09315, PST_RS17650, PST_RS09330, PST_RS20750, PST_RS07695, PST_RS04770, PST_RS18110, 379731.5.1966_52.peg, 379731.5.1967_49.peg, 379731.5.2412_49.peg, 379731.5.2413_52.peg